Pathway: Carbon metabolism - Chlamydia pecorum PV3056/3
KEGG pathway cpeo01200
Organism: Chlamydia pecorum PV3056/3 (Prokaryotes > Bacteria > Chlamydiota > Chlamydia)
Genes are placed on KEGG's reference pathway by orthology. The organism may not use every step.
Class: Pathway map

[Pentose phosphate pathway (Pentose phosphate cycle) (module M00004, complete in this genome)]
(1) beta-D-Glucose 6-phosphate => D-Glucono-1,5-lactone 6-phosphate. beta-D-Glucose 6-phosphate + NADP+ <=> D-Glucono-1,5-lactone 6-phosphate + NADPH + H+ (R02736, EC 1.1.1.363, 1.1.1.49). Catalysed by glucose-6-phosphate 1-dehydrogenase: zwf (CPE1_0526). Alternatively: beta-D-Glucose 6-phosphate + NAD+ <=> D-Glucono-1,5-lactone 6-phosphate + NADH + H+ (R10907, EC 1.1.1.363). Catalysed by glucose-6-phosphate 1-dehydrogenase: zwf.
(2) D-Glucono-1,5-lactone 6-phosphate => 6-Phospho-D-gluconate. D-Glucono-1,5-lactone 6-phosphate + H2O <=> 6-Phospho-D-gluconate (R02035, EC 3.1.1.31). Catalysed by 6-phosphogluconolactonase: pgl (CPE1_0525).
(3) 6-Phospho-D-gluconate => D-Ribulose 5-phosphate. 6-Phospho-D-gluconate + NADP+ <=> D-Ribulose 5-phosphate + CO2 + NADPH + H+ (R01528, EC 1.1.1.44). Catalysed by 6-phosphogluconate dehydrogenase: gnd (CPE1_0416). Alternatively: 6-Phospho-D-gluconate + NAD+ <=> D-Ribulose 5-phosphate + CO2 + NADH + H+ (R10221, EC 1.1.1.343). Catalysed by 6-phosphogluconate dehydrogenase: gnd.
(4) D-Ribulose 5-phosphate <=> D-Xylulose 5-phosphate (R01529, EC 5.1.3.1). Catalysed by ribulose-phosphate 3-epimerase: rpe (CPE1_0563).
(5) From the product of step 3: D-Ribulose 5-phosphate <=> D-Ribose 5-phosphate. D-Ribose 5-phosphate <=> D-Ribulose 5-phosphate (R01056, EC 5.3.1.6). Catalysed by ribose 5-phosphate isomerase A: rpiA (CPE1_0605).
(6) D-Ribose 5-phosphate + D-Xylulose 5-phosphate <=> Sedoheptulose 7-phosphate + D-Glyceraldehyde 3-phosphate. Sedoheptulose 7-phosphate + D-Glyceraldehyde 3-phosphate <=> D-Ribose 5-phosphate + D-Xylulose 5-phosphate (R01641, EC 2.2.1.1). Catalysed by transketolase: tkt (CPE1_0830).
(7) Sedoheptulose 7-phosphate + D-Glyceraldehyde 3-phosphate <=> D-Erythrose 4-phosphate + D-Fructose 6-phosphate (R08575, EC 2.2.1.2). Catalysed by transaldolase: tal (CPE1_0654).
(8) D-Erythrose 4-phosphate + D-Xylulose 5-phosphate <=> D-Fructose 6-phosphate + D-Glyceraldehyde 3-phosphate. D-Fructose 6-phosphate + D-Glyceraldehyde 3-phosphate <=> D-Erythrose 4-phosphate + D-Xylulose 5-phosphate (R01067, EC 2.2.1.1). Catalysed by transketolase: tkt.
(9) D-Fructose 6-phosphate <=> alpha-D-Glucose 6-phosphate. alpha-D-Glucose 6-phosphate <=> D-Fructose 6-phosphate (R13199, EC 5.3.1.9). Catalysed by glucose-6-phosphate isomerase: pgi (CPE1_0704).
(10) alpha-D-Glucose 6-phosphate <=> beta-D-Glucose 6-phosphate (R02739, EC 5.3.1.9). Catalysed by glucose-6-phosphate isomerase: pgi.

[Glycolysis, core module involving three-carbon compounds (module M00002, complete in this genome)]
(1) Glycerone phosphate <=> D-Glyceraldehyde 3-phosphate. D-Glyceraldehyde 3-phosphate <=> Glycerone phosphate (R01015, EC 5.3.1.1). Catalysed by triosephosphate isomerase (TIM): tpiA (CPE1_0308).
(2) D-Glyceraldehyde 3-phosphate <=> 3-Phospho-D-glyceroyl phosphate. D-Glyceraldehyde 3-phosphate + Orthophosphate + NAD+ <=> 3-Phospho-D-glyceroyl phosphate + NADH + H+ (R01061, EC 1.2.1.12). Catalysed by glyceraldehyde 3-phosphate dehydrogenase (phosphorylating): gapA (CPE1_0119).
(3) 3-Phospho-D-glyceroyl phosphate <=> 3-Phospho-D-glycerate. ATP + 3-Phospho-D-glycerate <=> ADP + 3-Phospho-D-glyceroyl phosphate (R01512, EC 2.7.2.3). Catalysed by phosphoglycerate kinase: pgk (CPE1_0067).
(4) 3-Phospho-D-glycerate <=> 2-Phospho-D-glycerate. 2-Phospho-D-glycerate <=> 3-Phospho-D-glycerate (R01518, EC 5.4.2.11). Catalysed by 2,3-bisphosphoglycerate-dependent phosphoglycerate mutase: pgmA (CPE1_0862).
(5) 2-Phospho-D-glycerate <=> Phosphoenolpyruvate. 2-Phospho-D-glycerate <=> Phosphoenolpyruvate + H2O (R00658, EC 4.2.1.11). Catalysed by enolase 1/2/3: eno (CPE1_0922).
(6) Phosphoenolpyruvate => Pyruvate. ATP + Pyruvate <=> ADP + Phosphoenolpyruvate (R00200, EC 2.7.1.40). Catalysed by pyruvate kinase: pyk (CPE1_0640).

[Citrate cycle, second carbon oxidation, 2-oxoglutarate => oxaloacetate (module M00011, complete in this genome)]
(1) 2-Oxoglutarate + Enzyme N6-(lipoyl)lysine => [Dihydrolipoyllysine-residue succinyltransferase] S-succinyldihydrolipoyllysine. 2-Oxoglutarate + Thiamin diphosphate <=> 3-Carboxy-1-hydroxypropyl-ThPP + CO2 (R00621, EC 1.2.4.2). Catalysed by 2-oxoglutarate dehydrogenase E1 component: sucA (CPE1_0404). Then: 3-Carboxy-1-hydroxypropyl-ThPP + Enzyme N6-(lipoyl)lysine <=> [Dihydrolipoyllysine-residue succinyltransferase] S-succinyldihydrolipoyllysine + Thiamin diphosphate (R03316, EC 1.2.4.2). Catalysed by 2-oxoglutarate dehydrogenase E1 component: sucA. Alternatively: 2-Oxoglutarate + Enzyme N6-(lipoyl)lysine <=> [Dihydrolipoyllysine-residue succinyltransferase] S-succinyldihydrolipoyllysine + CO2 (R01700, EC 1.2.4.2). Catalysed by 2-oxoglutarate dehydrogenase E1 component: sucA.
(2) [Dihydrolipoyllysine-residue succinyltransferase] S-succinyldihydrolipoyllysine => Succinyl-CoA + Enzyme N6-(dihydrolipoyl)lysine. Succinyl-CoA + Enzyme N6-(dihydrolipoyl)lysine <=> CoA + [Dihydrolipoyllysine-residue succinyltransferase] S-succinyldihydrolipoyllysine (R02570, EC 2.3.1.61). Catalysed by 2-oxoglutarate dehydrogenase E2 component (dihydrolipoamide succinyltransferase): CPE1_0223, sucB (CPE1_0405).
(3) Enzyme N6-(dihydrolipoyl)lysine => Enzyme N6-(lipoyl)lysine. Enzyme N6-(dihydrolipoyl)lysine + NAD+ <=> Enzyme N6-(lipoyl)lysine + NADH + H+ (R07618, EC 1.8.1.4). Catalysed by dihydrolipoyl dehydrogenase: lpdA (CPE1_0892).
(4) Succinyl-CoA <=> Succinate. ATP + Succinate + CoA <=> ADP + Orthophosphate + Succinyl-CoA (R00405, EC 6.2.1.5). Catalysed by succinyl-CoA synthetase alpha subunit: sucD (CPE1_0755); succinyl-CoA synthetase beta subunit: sucC (CPE1_0756).
(5) Succinate <=> Fumarate. Quinone + Succinate <=> Hydroquinone + Fumarate (R02164, EC 1.3.5.1). Catalysed by succinate dehydrogenase flavoprotein subunit: sdhA (CPE1_0928); succinate dehydrogenase iron-sulfur subunit: sdhB (CPE1_0927); succinate dehydrogenase cytochrome b subunit: sdhC (CPE1_0929).
(6) Fumarate <=> (S)-Malate. (S)-Malate <=> Fumarate + H2O (R01082, EC 4.2.1.2). Catalysed by fumarate hydratase, class II: fumC (CPE1_0717).
(7) (S)-Malate <=> Oxaloacetate. (S)-Malate + NAD+ <=> Oxaloacetate + NADH + H+ (R00342, EC 1.1.1.37). Catalysed by malate dehydrogenase: mdhC (CPE1_0703).

[Reductive pentose phosphate cycle (Calvin cycle) (module M00165, partly present)]
(1) CO2 + D-Ribulose 1,5-bisphosphate => 3-Phospho-D-glycerate. Reaction R00024. No gene is listed for this step.
(2) 3-Phospho-D-glycerate <=> 3-Phospho-D-glyceroyl phosphate. Reaction R01512 (pgk), as in step 3 of module M00002.
(3) 3-Phospho-D-glyceroyl phosphate <=> D-Glyceraldehyde 3-phosphate. Reaction R01061 (gapA), as in step 2 of module M00002.
(4) D-Glyceraldehyde 3-phosphate <=> Glycerone phosphate. Reaction R01015 (tpiA), as in step 1 of module M00002.
(5) D-Glyceraldehyde 3-phosphate + Glycerone phosphate <=> D-Fructose 1,6-bisphosphate. D-Fructose 1,6-bisphosphate <=> Glycerone phosphate + D-Glyceraldehyde 3-phosphate (R01068, EC 4.1.2.13). Catalysed by fructose-bisphosphate aldolase, class I: CPE1_0484.
(6) D-Fructose 1,6-bisphosphate => D-Fructose 6-phosphate. Reaction R00762. No gene is listed for this step.
(7) D-Fructose 6-phosphate + D-Glyceraldehyde 3-phosphate <=> D-Erythrose 4-phosphate + D-Xylulose 5-phosphate. Reaction R01067 (tkt), as in step 8 of module M00004.
(8) D-Erythrose 4-phosphate + Glycerone phosphate => Sedoheptulose 1,7-bisphosphate. Sedoheptulose 1,7-bisphosphate <=> Glycerone phosphate + D-Erythrose 4-phosphate (R01829, EC 4.1.2.13). Catalysed by fructose-bisphosphate aldolase, class I: CPE1_0484.
(9) From the product of step 7: D-Erythrose 4-phosphate + D-Fructose 6-phosphate <=> Sedoheptulose 7-phosphate + D-Glyceraldehyde 3-phosphate. Reaction R08575 (tal), as in step 7 of module M00004.
(10) From the product of step 8: Sedoheptulose 1,7-bisphosphate => Sedoheptulose 7-phosphate. Reaction R01845. No gene is listed for this step.
(11) Sedoheptulose 7-phosphate + D-Glyceraldehyde 3-phosphate <=> D-Ribose 5-phosphate + D-Xylulose 5-phosphate. Reaction R01641 (tkt), as in step 6 of module M00004.
(12) D-Ribose 5-phosphate <=> D-Ribulose 5-phosphate. Reaction R01056 (rpiA), as in step 5 of module M00004.
(13) From the product of step 11: D-Xylulose 5-phosphate <=> D-Ribulose 5-phosphate. Reaction R01529 (rpe), as in step 4 of module M00004.
(14) D-Ribulose 5-phosphate => D-Ribulose 1,5-bisphosphate. Reaction R01523. No gene is listed for this step.

[Further reactions]
* Acetyl-CoA => Malonyl-CoA. ATP + Acetyl-CoA + HCO3- <=> ADP + Orthophosphate + Malonyl-CoA (R00742, EC 6.4.1.2). Catalysed by acetyl-CoA carboxylase, biotin carboxylase subunit: accC (CPE1_0560); acetyl-CoA carboxylase carboxyl transferase subunit alpha: accA (CPE1_0370); acetyl-CoA carboxylase carboxyl transferase subunit beta: accD (CPE1_0337); acetyl-CoA carboxylase biotin carboxyl carrier protein: accB (CPE1_0561).
* D-Fructose 6-phosphate => D-Fructose 1,6-bisphosphate. ATP + D-Fructose 6-phosphate <=> ADP + D-Fructose 1,6-bisphosphate (R00756, EC 2.7.1.11). Catalysed by 6-phosphofructokinase 1: CPE1_0583.
* Glycine => L-Serine. 5,10-Methylenetetrahydrofolate + Glycine + H2O <=> Tetrahydrofolate + L-Serine (R00945, EC 2.1.2.1). Catalysed by glycine hydroxymethyltransferase: glyA (CPE1_0229).
* Glycine => Ammonia. Glycine + Tetrahydrofolate + NAD+ <=> 5,10-Methylenetetrahydrofolate + Ammonia + CO2 + NADH + H+ (R01221, EC 1.4.1.27). Catalysed by dihydrolipoyl dehydrogenase: lpdA; glycine cleavage system H protein: CPE1_0350.
* 10-Formyltetrahydrofolate => 5,10-Methenyltetrahydrofolate. 5,10-Methenyltetrahydrofolate + H2O <=> 10-Formyltetrahydrofolate + H+ (R01655, EC 3.5.4.9). Catalysed by methylenetetrahydrofolate dehydrogenase (NADP+) / methenyltetrahydrofolate cyclohydrolase: folD (CPE1_0433).
* 5,10-Methenyltetrahydrofolate => 5,10-Methylenetetrahydrofolate. 5,10-Methylenetetrahydrofolate + NADP+ <=> 5,10-Methenyltetrahydrofolate + NADPH (R01220, EC 1.5.1.5). Catalysed by methylenetetrahydrofolate dehydrogenase (NADP+) / methenyltetrahydrofolate cyclohydrolase: folD.
* Dihydrolipoylprotein => Lipoylprotein. Dihydrolipoylprotein + NAD+ <=> Lipoylprotein + NADH + H+ (R03815, EC 1.8.1.4). Catalysed by dihydrolipoyl dehydrogenase: lpdA.
* D-Ribose 5-phosphate <=> 5-Phospho-alpha-D-ribose 1-diphosphate. ATP + D-Ribose 5-phosphate <=> AMP + 5-Phospho-alpha-D-ribose 1-diphosphate (R01049, EC 2.7.6.1). Catalysed by ribose-phosphate pyrophosphokinase: prsA (CPE1_0670).
* Pyruvate => Acetyl-CoA. Pyruvate + CoA + NAD+ <=> Acetyl-CoA + CO2 + NADH + H+ (R00209, EC 1.2.1.104). Catalysed by pyruvate dehydrogenase E1 component subunit alpha: pdhA (CPE1_0463); pyruvate dehydrogenase E1 component subunit beta: pdhB (CPE1_0462); dihydrolipoyl dehydrogenase: lpdA; pyruvate dehydrogenase E2 component (dihydrolipoyllysine-residue acetyltransferase): pdhC (CPE1_0461).
* 2-Oxoglutarate => Succinyl-CoA. 2-Oxoglutarate + CoA + NAD+ <=> Succinyl-CoA + CO2 + NADH + H+ (R08549, EC 1.2.1.105). Catalysed by 2-oxoglutarate dehydrogenase E1 component: sucA; dihydrolipoyl dehydrogenase: lpdA; 2-oxoglutarate dehydrogenase E2 component (dihydrolipoamide succinyltransferase): CPE1_0223, sucB.
* alpha-D-Glucose 6-phosphate <=> beta-D-Fructose 6-phosphate (R02740, EC 5.3.1.9). Catalysed by glucose-6-phosphate isomerase: pgi.

[Modules complete in this genome]
* Citrate cycle, second carbon oxidation, 2-oxoglutarate => oxaloacetate (M00011)
* Glycolysis, core module involving three-carbon compounds (M00002)
* Pentose phosphate pathway (Pentose phosphate cycle) (M00004)
* PRPP biosynthesis, ribose-5P => PRPP (M00005)
* Pentose phosphate pathway, oxidative phase, glucose-6P => ribulose-5P (M00006)
* Pentose phosphate pathway, non-oxidative phase, fructose-6P => ribose-5P (M00007)
* Pyruvate oxidation, pyruvate => acetyl-CoA (M00307)
